One subsystem of blankName (saracardoso/Metabolic_Models), a genome-scale metabolic model of Homo sapiens: 4034 reactions and 586 genes (part 12 of 22).

- progesterone [cytosol] ⇌ progesterone [extracellular]. MAR08931, no gene assigned. MetaNetX MNXR103168.
- XTP [cytosol] ⇌ XTP [extracellular]. MAR09173, no gene assigned.
- itaconate [cytosol] → itaconate [extracellular]. MAR09175, no gene assigned. Closed in the default model.
- estriol [cytosol] ⇌ estriol [extracellular]. MAR09176, no gene assigned.
- D-arginine [cytosol] ⇌ D-arginine [extracellular]. MAR09182, no gene assigned.
- ADP-glucose [cytosol] ⇌ ADP-glucose [extracellular]. MAR09183, no gene assigned.
- ADP-mannose [cytosol] ⇌ ADP-mannose [extracellular]. MAR09184, no gene assigned.
- D-ribulose [cytosol] ⇌ D-ribulose [extracellular]. MAR09185, no gene assigned.
- glucose-1,6-bisphosphate [cytosol] ⇌ glucose-1,6-bisphosphate [extracellular]. MAR09187, no gene assigned.
- hyodeoxycholate [cytosol] → hyodeoxycholate [extracellular]. MAR09188, no gene assigned. Closed in the default model.
- glycodeoxycholate [cytosol] → glycodeoxycholate [extracellular]. MAR09189, no gene assigned. Closed in the default model.
- adrenaline [cytosol] → adrenaline [extracellular]. MAR09192, encoded by SLC22A2 or SLC29A4 or SLC22A1. Closed in the default model.
- agmatine [cytosol] ⇌ agmatine [extracellular]. MAR09193, encoded by SLC22A2.
- lipoic acid [extracellular] + 2 Na+ [extracellular] → lipoic acid [cytosol] + 2 Na+ [cytosol]. MAR09608, encoded by SLC5A6.
- Na+ [extracellular] + succinate [extracellular] → Na+ [cytosol] + succinate [cytosol]. MAR09610, encoded by SLC13A2.
- L-iduronic acid [cytosol] → L-iduronic acid [extracellular]. MAR09636, no gene assigned.
- 4-aminobutanal [cytosol] ⇌ 4-aminobutanal [extracellular]. MAR09638, no gene assigned.
- alloxan [cytosol] → alloxan [extracellular]. MAR09639, no gene assigned. Closed in the default model.
- sphingosine [cytosol] ⇌ sphingosine [extracellular]. MAR09641, no gene assigned.
- ADP-ribose-2-phosphate [cytosol] ⇌ ADP-ribose-2-phosphate [extracellular]. MAR09642, no gene assigned.
- G00040 [cytosol] ⇌ G00040 [extracellular]. MAR09643, no gene assigned.
- G00079 [cytosol] ⇌ G00079 [extracellular]. MAR09644, no gene assigned.
- G00082 [cytosol] → G00082 [extracellular]. MAR09645, no gene assigned. Closed in the default model.
- V3(NeuAc)2-Gb5Cer [cytosol] ⇌ V3(NeuAc)2-Gb5Cer [extracellular]. MAR09647, no gene assigned.
- G00086 [cytosol] → G00086 [extracellular]. MAR09651, no gene assigned. Closed in the default model.
- homovanillate [cytosol] → homovanillate [extracellular]. MAR09652, no gene assigned. Closed in the default model.
- 4-hydroxyretinoic acid [cytosol] → 4-hydroxyretinoic acid [extracellular]. MAR09656, no gene assigned. Closed in the default model.
- 3-deoxy-D-glycero-D-galacto-2-nonulosonic acid [cytosol] ⇌ 3-deoxy-D-glycero-D-galacto-2-nonulosonic acid [extracellular]. MAR09657, no gene assigned.
- eumelanin [cytosol] → eumelanin [extracellular]. MAR09659, no gene assigned. Closed in the default model.
- dolichol [cytosol] → dolichol [extracellular]. MAR09720, no gene assigned.
- glycogen [cytosol] ⇌ glycogen [extracellular]. MAR09728, no gene assigned.
- D-glucitol [cytosol] ⇌ D-glucitol [extracellular]. MAR04312, encoded by ARCN1 or COPE or COPA or COPB1 or COPG2 or COPG1 or COPB2.
- creatine-phosphate [mitochondria] → creatine-phosphate [cytosol]. MAR08430, no gene assigned. MetaNetX MNXR102417. Closed in the default model.
- creatine-phosphate [cytosol] ⇌ creatine-phosphate [extracellular]. Transport of Creatine Phosphate, Extracellular (Assumed Diffusion), no gene assigned.
- (S)-3-sulfolactate [mitochondria] → (S)-3-sulfolactate [cytosol]. MAR08070, no gene assigned.
- (S)-3-sulfolactate [cytosol] → (S)-3-sulfolactate [extracellular]. MAR08071, no gene assigned. MetaNetX MNXR104441.
- SAM [cytosol] → SAM [mitochondria]. MAR09015, encoded by SLC25A26. PMID 14674884.
- CDP [cytosol] → CDP [mitochondria]. MAR09019, no gene assigned.
- pentanoyl-CoA [cytosol] ⇌ pentanoyl-CoA [mitochondria]. MAR00166, no gene assigned.
- heptanoyl-CoA [cytosol] → heptanoyl-CoA [mitochondria]. MAR00172, no gene assigned. Closed in the default model.
- octanoyl-CoA [cytosol] → octanoyl-CoA [mitochondria]. MAR00175, no gene assigned. Closed in the default model.
- nonanoyl-CoA [cytosol] → nonanoyl-CoA [mitochondria]. MAR00178, no gene assigned. Closed in the default model.
- decanoyl-CoA [cytosol] ⇌ decanoyl-CoA [mitochondria]. MAR00182, no gene assigned.
- undecanoyl-CoA [cytosol] → undecanoyl-CoA [mitochondria]. MAR00185, no gene assigned. Closed in the default model.
- acyl-CoA pool [cytosol] → acyl-CoA pool [mitochondria]. MAR00578, no gene assigned. PMID 1550861.
- CL pool [cytosol] ⇌ CL pool [mitochondria]. MAR00587, no gene assigned.
- 5(S)-HPETE [cytosol] ⇌ 5(S)-HPETE [mitochondria]. MAR00962, no gene assigned.
- 5-oxo-6-trans-LTB4 [cytosol] ⇌ 5-oxo-6-trans-LTB4 [mitochondria]. MAR01145, no gene assigned.
- 3-oxo-10(R)-hydroxy-octadeca-(6E,8E,12Z)-trienoate [cytosol] ⇌ 3-oxo-10(R)-hydroxy-octadeca-(6E,8E,12Z)-trienoate [mitochondria]. MAR01173, no gene assigned.
- 5-oxo-(6E)-12-epi-LTB4 [cytosol] ⇌ 5-oxo-(6E)-12-epi-LTB4 [mitochondria]. MAR01187, no gene assigned.
- 3-oxo-10(S)-hydroxy-octadeca-(6E,8E,12Z)-trienoate [cytosol] ⇌ 3-oxo-10(S)-hydroxy-octadeca-(6E,8E,12Z)-trienoate [mitochondria]. MAR01215, no gene assigned.
- 20-COOH-10,11-dihydro-LTB4 [cytosol] ⇌ 20-COOH-10,11-dihydro-LTB4 [mitochondria]. MAR01243, no gene assigned.
- 10,11-dihydro-LTB4-CoA [cytosol] → 10,11-dihydro-LTB4-CoA [mitochondria]. MAR01267, no gene assigned. Closed in the default model.
- 10,11-dihydro-12-epi-LTB4 [cytosol] ⇌ 10,11-dihydro-12-epi-LTB4 [mitochondria]. MAR01284, no gene assigned.
- HMG-CoA [cytosol] ⇌ HMG-CoA [mitochondria]. MAR01572, no gene assigned. MetaNetX MNXR100661.
- 5beta-cholestan-3alpha,7alpha,12alpha-triol [cytosol] ⇌ 5beta-cholestan-3alpha,7alpha,12alpha-triol [mitochondria]. MAR01602, no gene assigned. PMID 12543708. MetaNetX MNXR105242, MNXR125293.
- cholesterol-STAR [cytosol] → cholesterol-STAR [mitochondria]. MAR01925, no gene assigned. Closed in the default model.
- isocaproic-aldehyde [mitochondria] → isocaproic-aldehyde [cytosol]. MAR01930, no gene assigned. MetaNetX MNXR125315.
- isocaproic-aldehyde [cytosol] ⇌ isocaproic-aldehyde [extracellular]. MAR08100, no gene assigned. MetaNetX MNXR95036.
- pregnenolone [cytosol] ⇌ pregnenolone [mitochondria]. MAR01936, no gene assigned. MetaNetX MNXR103167.
- 11-deoxycortisol [cytosol] → 11-deoxycortisol [mitochondria]. MAR01994, no gene assigned. PMID 15583024. MetaNetX MNXR125313. Closed in the default model.
- cortisol [cytosol] ⇌ cortisol [mitochondria]. MAR01997, no gene assigned. MetaNetX MNXR125314.
- 11-deoxycorticosterone [cytosol] → 11-deoxycorticosterone [mitochondria]. MAR02008, no gene assigned. PMID 15583024. MetaNetX MNXR125312.
- aldosterone [mitochondria] → aldosterone [cytosol]. MAR02012, no gene assigned.
- aldosterone [cytosol] ⇌ aldosterone [extracellular]. MAR02013, no gene assigned.
- estrone-2,3-quinone [cytosol] ⇌ estrone-2,3-quinone [mitochondria]. MAR02065, no gene assigned.
- estrone-3,4-quinone [cytosol] ⇌ estrone-3,4-quinone [mitochondria]. MAR02080, no gene assigned.
- 17beta-estradiol-3,4-quinone [cytosol] + H+ [inner mitochondria] → 17beta-estradiol-3,4-quinone [mitochondria] + H+ [mitochondria]. MAR02094, no gene assigned.
- 17beta-estradiol-2,3-quinone [cytosol] ⇌ 17beta-estradiol-2,3-quinone [mitochondria]. MAR02105, no gene assigned.
- 2-methyl-3-oxopropanoate [cytosol] → 2-methyl-3-oxopropanoate [mitochondria]. MAR03762, no gene assigned. Closed in the default model.
- methylmalonate [cytosol] ⇌ methylmalonate [mitochondria]. MAR03789, no gene assigned.
- L-glutamate 5-semialdehyde [cytosol] → L-glutamate 5-semialdehyde [mitochondria]. MAR03818, no gene assigned. Closed in the default model.
- H2O2 [cytosol] → H2O2 [mitochondria]. MAR03946, no gene assigned. MetaNetX MNXR98640. Closed in the default model.
- aminoacetone [mitochondria] → aminoacetone [cytosol]. MAR03954, no gene assigned. MetaNetX MNXR95150.
- aminoacetone [extracellular] ⇌ aminoacetone [cytosol]. Assumed Passive Diffusion into Extracellular Space, no gene assigned.
- thiamin-PP [cytosol] + H+ [inner mitochondria] → H+ [mitochondria] + thiamin-PP [mitochondria]. MAR04205, no gene assigned. Closed in the default model.
- nicotinamide D-ribonucleotide [cytosol] → nicotinamide D-ribonucleotide [mitochondria]. MAR04266, no gene assigned. Closed in the default model.
- phenylacetaldehyde [cytosol] + H+ [inner mitochondria] → H+ [mitochondria] + phenylacetaldehyde [mitochondria]. MAR04684, no gene assigned. Closed in the default model.
- pantetheine [cytosol] → pantetheine [mitochondria]. MAR04720, no gene assigned. MetaNetX MNXR105410. Closed in the default model.
- N-pantothenoylcysteine [cytosol] ⇌ N-pantothenoylcysteine [mitochondria]. MAR04729, no gene assigned. MetaNetX MNXR105422.
- 2-aminoadipate 6-semialdehyde [cytosol] + L-2-aminoadipate [mitochondria] → 2-aminoadipate 6-semialdehyde [mitochondria] + L-2-aminoadipate [cytosol]. MAR04738, no gene assigned. MetaNetX MNXR106331. Closed in the default model.
- protoporphyrinogen IX [cytosol] → protoporphyrinogen IX [mitochondria]. MAR04754, encoded by ABCB6. MetaNetX MNXR103127.
- protoporphyrin [cytosol] ⇌ protoporphyrin [mitochondria]. MAR04756, encoded by ABCB6.
- heme [cytosol] ⇌ heme [mitochondria]. MAR04760, encoded by ABCB6. PMID 17785948. MetaNetX MNXR102625.
- GDP [cytosol] + GTP [mitochondria] → GDP [mitochondria] + GTP [cytosol]. MAR04843, encoded by ALDH3A1 or ALDH3B2 or ALDH1A3. PMID 11078702. MetaNetX MNXR105390. Closed in the default model.
- dUMP [mitochondria] → dUMP [cytosol]. MAR04850, no gene assigned. PMID 12657464, 14519855, 16194150. MetaNetX MNXR97813.
- dUMP [cytosol] ⇌ dUMP [nucleus]. MAR07859, no gene assigned. MetaNetX MNXR97813.
- malonate [cytosol] + Pi [mitochondria] → malonate [mitochondria] + Pi [cytosol]. MAR04870, encoded by SLC25A10. PMID 14598172, 10585886, 4424886, 4441366, 5099217, 8329439. MetaNetX MNXR105397. Closed in the default model.
- malonate [cytosol] + sulfate [mitochondria] → malonate [mitochondria] + sulfate [cytosol]. MAR04871, encoded by SLC25A10. PMID 14598172, 10585886, 4424886, 4441366, 5099217, 8329439. MetaNetX MNXR105398. Closed in the default model.
- malonate [cytosol] + sulfite [mitochondria] → malonate [mitochondria] + sulfite [cytosol]. MAR04872, encoded by SLC25A10. PMID 14598172, 10585886, 4424886, 4441366, 5099217, 8329439. MetaNetX MNXR105399. Closed in the default model.
- NH3 [cytosol] ⇌ NH3 [mitochondria]. MAR04874, no gene assigned. PMID 3888072. MetaNetX MNXR101950.
- H2O [cytosol] → H2O [mitochondria]. MAR04888, encoded by AQP8. PMID 3888072, 4684694. Rhea 29670, 29667; MetaNetX MNXR98641. Closed in the default model.
- O2 [cytosol] ⇌ O2 [mitochondria]. MAR04898, no gene assigned. MetaNetX MNXR102090.
- ATP [cytosol] + Pi [mitochondria] → ATP [mitochondria] + Pi [cytosol]. MAR04905, no gene assigned. PMID 8132483. MetaNetX MNXR105401.
- CoA [cytosol] ⇌ CoA [mitochondria]. MAR04914, encoded by SLC25A16 or SLC25A42. PMID 14598172, 19429682. MetaNetX MNXR96815.
- CO2 [cytosol] → CO2 [mitochondria]. MAR04922, no gene assigned. PMID 3888072, 911815. MetaNetX MNXR96810. Closed in the default model.
- urea [cytosol] ⇌ urea [mitochondria]. MAR04951, encoded by AQP9. PMID 10505683, 10747366, 11546670, 12571750, 12856182, 8514890, 9124577. Rhea 32802, 32799; MetaNetX MNXR105156.
- thymine [cytosol] → thymine [mitochondria]. MAR04979, no gene assigned. PMID 12838422, 168203, 3728675, 8438778, 12006583, 14747464, 16595656, 17187757, 17279066, 6778226, 7479738, 7419607, 1260500. MetaNetX MNXR104853.
- dGMP [mitochondria] → dGMP [cytosol]. MAR04998, no gene assigned. MetaNetX MNXR97322.
- dihydrothymine [mitochondria] → dihydrothymine [cytosol]. MAR05014, no gene assigned. PMID 1260500. MetaNetX MNXR105411.
- dihydrothymine [cytosol] + Na+ [cytosol] ⇌ Na+ [extracellular] + dihydrothymine [extracellular]. Transport of 5, 6-Dihydrothymine, Sodium Symport (EC 3.1.1.4), no gene assigned.
- dihydrothymine [cytosol] → dihydrothymine [extracellular]. Transport of 5, 6-Dihydrothymine, Diffusion (EC 3.1.1.4), no gene assigned. Closed in the default model.
- NH4+ [cytosol] → NH4+ [mitochondria]. MAR05022, encoded by RHAG or RHBG or RHCG. Rhea 28750, 28747; MetaNetX MNXR101950. Closed in the default model.
- guanosine [mitochondria] → guanosine [cytosol]. MAR05036, encoded by SLC29A1. PMID 12838422, 12006583, 14747464, 16595656, 17187757, 17279066, 7479738. MetaNetX MNXR100433.
- guanosine [cytosol] ⇌ guanosine [extracellular]. MAR05037, encoded by SLC29A1 or SLC29A2. PMID 12838422, 12006583, 14747464, 16595656, 17187757, 17279066, 7479738. MetaNetX MNXR100433.
- guanosine [extracellular] + Na+ [extracellular] → guanosine [cytosol] + Na+ [cytosol]. MAR05129, encoded by SLC28A2 or SLC28A3. PMID 12856181, 10772724. MetaNetX MNXR100435. Closed in the default model.
- guanosine [cytosol] → guanosine [lysosome]. MAR07729, encoded by SLC29A3. MetaNetX MNXR100433. Closed in the default model.
- guanosine [extracellular] + 2 Na+ [extracellular] → guanosine [cytosol] + 2 Na+ [cytosol]. MAR06360, encoded by SLC28A3. PMID 12856181. MetaNetX MNXR100436. Closed in the default model.
- guanosine [extracellular] + H+ [extracellular] → guanosine [cytosol] + H+ [cytosol]. Guanosine Transport in via Proton Symport Reversible, encoded by SLC28A3. Rhea 29586, 29583; MetaNetX MNXR100434. Closed in the default model.
- Pi [cytosol] + H+ [inner mitochondria] → H+ [mitochondria] + Pi [mitochondria]. MAR05043, encoded by SLC25A3. PMID 14598172, 18406340, 2670944, 8132483. MetaNetX MNXR102872.
- mitoApo-[ACP] [cytosol] → mitoApo-[ACP] [mitochondria]. MAR05222, no gene assigned. Closed in the default model.
- STAR [mitochondria] → STAR [cytosol]. MAR05225, no gene assigned. Closed in the default model.
- STAR [cytosol] → STAR [lysosome]. MAR05224, no gene assigned. Closed in the default model.
- dTMP [cytosol] → dTMP [mitochondria]. MAR05304, no gene assigned. PMID 17124168. MetaNetX MNXR97806. Closed in the default model.
- propanoyl-CoA [cytosol] → propanoyl-CoA [mitochondria]. MAR05361, no gene assigned. MetaNetX MNXR103102. Closed in the default model.
- ADP [cytosol] + ATP [mitochondria] ⇌ ADP [mitochondria] + ATP [cytosol]. MAR06328, encoded by SLC25A5 or SLC25A4 or SLC25A6. PMID 1459, 18406340, 8132483, 14598172. Rhea 35002, 34999; KEGG R00124; MetaNetX MNXR96123.
- ATP [mitochondria] + dATP [cytosol] → ATP [cytosol] + dATP [mitochondria]. MAR06338, encoded by SLC25A19. PMID 14598172. MetaNetX MNXR97645.
- ATP [mitochondria] + dGTP [cytosol] → ATP [cytosol] + dGTP [mitochondria]. MAR06339, encoded by SLC25A19. PMID 14598172. MetaNetX MNXR97670.
- ATP [mitochondria] + dUTP [cytosol] → ATP [cytosol] + dUTP [mitochondria]. MAR06340, encoded by SLC25A19. PMID 14598172. MetaNetX MNXR97656.
- ADP [mitochondria] + dATP [cytosol] → ADP [cytosol] + dATP [mitochondria]. MAR06341, encoded by SLC25A19. PMID 14598172. MetaNetX MNXR97638.
- ADP [mitochondria] + dGTP [cytosol] → ADP [cytosol] + dGTP [mitochondria]. MAR06342, encoded by SLC25A19. PMID 14598172. MetaNetX MNXR97671.
- ADP [mitochondria] + dUTP [cytosol] → ADP [cytosol] + dUTP [mitochondria]. MAR06343, encoded by SLC25A19. PMID 14598172. MetaNetX MNXR97655.
- 3-carboxy-alpha-chromanol [cytosol] ⇌ 3-carboxy-alpha-chromanol [mitochondria]. MAR06438, no gene assigned.
- gamma-carboxyethyl-hydroxychroman [mitochondria] → gamma-carboxyethyl-hydroxychroman [cytosol]. MAR06454, no gene assigned.
- 13-carboxy-gamma-tocopherol [cytosol] → 13-carboxy-gamma-tocopherol [mitochondria]. MAR06469, no gene assigned.
- FAD [mitochondria] + FADH2 [cytosol] ⇌ FAD [cytosol] + FADH2 [mitochondria]. MAR06513, no gene assigned. MetaNetX MNXR105454.
- hydrogen-cyanide [cytosol] → hydrogen-cyanide [mitochondria]. MAR06517, no gene assigned. MetaNetX MNXR96957. Closed in the default model.
- 4-hydroxybenzoate [cytosol] ⇌ 4-hydroxybenzoate [mitochondria]. MAR06890, no gene assigned.
- all-trans-decaprenyl-diphosphate [cytosol] ⇌ all-trans-decaprenyl-diphosphate [mitochondria]. MAR06902, no gene assigned.
- H+ [cytosol] → H+ [mitochondria]. MAR07638, encoded by SLC25A14 or UCP1 or SLC25A27 or UCP3 or UCP2. MetaNetX MNXR100765. Closed in the default model.
- glyoxalate [cytosol] → glyoxalate [mitochondria]. MAR07708, no gene assigned. MetaNetX MNXR100306. Closed in the default model.
- succinyl-CoA [cytosol] + H+ [inner mitochondria] → H+ [mitochondria] + succinyl-CoA [mitochondria]. MAR07757, encoded by DBI.
- SAH [cytosol] + SAM [mitochondria] ⇌ SAH [mitochondria] + SAM [cytosol]. MAR07769, encoded by SLC25A26. PMID 14674884. MetaNetX MNXR95811.
- ATP [mitochondria] + dTTP [cytosol] → ATP [cytosol] + dTTP [mitochondria]. MAR07833, encoded by SLC25A19. MetaNetX MNXR97657.
- ADP [mitochondria] + dTTP [cytosol] → ADP [cytosol] + dTTP [mitochondria]. MAR07834, encoded by SLC25A19. MetaNetX MNXR97658.
- ADP [mitochondria] + dCTP [cytosol] → ADP [cytosol] + dCTP [mitochondria]. MAR07845, encoded by SLC25A19. MetaNetX MNXR97668.
- ATP [mitochondria] + dCTP [cytosol] → ATP [cytosol] + dCTP [mitochondria]. MAR07846, encoded by SLC25A19. MetaNetX MNXR97669.
- 10-formyl-THF-glu(5) [mitochondria] → 10-formyl-THF-glu(5) [cytosol]. MAR07914, no gene assigned. MetaNetX MNXR94668. Closed in the default model.
- 10-formyl-THF-glu(5) [cytosol] → 10-formyl-THF-glu(5) [lysosome]. MAR07915, no gene assigned. MetaNetX MNXR94668. Closed in the default model.
- 10-formyl-THF-glu(6) [mitochondria] → 10-formyl-THF-glu(6) [cytosol]. MAR07917, no gene assigned. MetaNetX MNXR94669. Closed in the default model.
- 10-formyl-THF-glu(6) [cytosol] → 10-formyl-THF-glu(6) [lysosome]. MAR07918, no gene assigned. MetaNetX MNXR94669. Closed in the default model.
- 10-formyl-THF-glu(7) [mitochondria] → 10-formyl-THF-glu(7) [cytosol]. MAR07923, no gene assigned. MetaNetX MNXR94670.
- 10-formyl-THF-glu(7) [cytosol] → 10-formyl-THF-glu(7) [lysosome]. MAR07924, no gene assigned. MetaNetX MNXR94670.
- vitamin D2 [cytosol] ⇌ vitamin D2 [mitochondria]. MAR07995, no gene assigned. MetaNetX MNXR105201.
- 25-hydroxyvitamin D2 [cytosol] ⇌ 25-hydroxyvitamin D2 [mitochondria]. MAR07998, no gene assigned.
- (24R)-24,25-dihydroxycalciol [mitochondria] → (24R)-24,25-dihydroxycalciol [cytosol]. MAR08000, no gene assigned. Closed in the default model.
- (24R)-24,25-dihydroxycalciol [cytosol] → (24R)-24,25-dihydroxycalciol [extracellular]. MAR08007, no gene assigned. Closed in the default model.
- 24R,25-dihyoxyvitamin D2 [mitochondria] → 24R,25-dihyoxyvitamin D2 [cytosol]. MAR08001, no gene assigned.
- 24R,25-dihyoxyvitamin D2 [cytosol] → 24R,25-dihyoxyvitamin D2 [extracellular]. MAR08002, no gene assigned.
- calcidiol [cytosol] ⇌ calcidiol [mitochondria]. MAR08009, no gene assigned.
- L-3-amino-isobutanoate [mitochondria] → L-3-amino-isobutanoate [cytosol]. MAR08089, encoded by ABAT.
- L-3-amino-isobutanoate [cytosol] → L-3-amino-isobutanoate [extracellular]. MAR08090, no gene assigned. MetaNetX MNXR94853. Closed in the default model.
- L-3-amino-isobutanoate [extracellular] + 2 Na+ [extracellular] ⇌ L-3-amino-isobutanoate [cytosol] + 2 Na+ [cytosol]. 3-Amino-Isobutyrate Transport, Sodium Symport, no gene assigned. PMID 21501141, 15058382, 18195088.
- H+ [extracellular] + L-3-amino-isobutanoate [extracellular] → H+ [cytosol] + L-3-amino-isobutanoate [cytosol]. 3-Amino-Isobutyrate Transport, Proton Symport, no gene assigned. PMID 21501141, 15058382, 18195088. Closed in the default model.
- pentaglutamyl-folate(THF) [mitochondria] → pentaglutamyl-folate(THF) [cytosol]. MAR08120, no gene assigned. MetaNetX MNXR95093. Closed in the default model.
- pentaglutamyl-folate(THF) [cytosol] → pentaglutamyl-folate(THF) [lysosome]. MAR08119, no gene assigned. MetaNetX MNXR95093. Closed in the default model.
- hexaglutamyl-folate(DHF) [mitochondria] → hexaglutamyl-folate(DHF) [cytosol]. MAR08122, no gene assigned. MetaNetX MNXR95096. Closed in the default model.
- hexaglutamyl-folate(DHF) [cytosol] → hexaglutamyl-folate(DHF) [lysosome]. MAR08121, no gene assigned. MetaNetX MNXR95096. Closed in the default model.
- hexaglutamyl-folate(THF) [mitochondria] → hexaglutamyl-folate(THF) [cytosol]. MAR08124, no gene assigned. MetaNetX MNXR95105. Closed in the default model.
- hexaglutamyl-folate(THF) [cytosol] → hexaglutamyl-folate(THF) [lysosome]. MAR08123, no gene assigned. MetaNetX MNXR95105. Closed in the default model.
- heptaglutamyl-folate(DHF) [mitochondria] → heptaglutamyl-folate(DHF) [cytosol]. MAR08126, no gene assigned. MetaNetX MNXR95109.
- heptaglutamyl-folate(DHF) [cytosol] → heptaglutamyl-folate(DHF) [lysosome]. MAR08125, no gene assigned. MetaNetX MNXR95109.
- heptaglutamyl-folate(THF) [mitochondria] → heptaglutamyl-folate(THF) [cytosol]. MAR08128, no gene assigned. MetaNetX MNXR95112.
- heptaglutamyl-folate(THF) [cytosol] → heptaglutamyl-folate(THF) [lysosome]. MAR08127, no gene assigned. MetaNetX MNXR95112.
- acetaldehyde [cytosol] → acetaldehyde [mitochondria]. MAR08356, no gene assigned. MetaNetX MNXR95212. Closed in the default model.
- O2- [cytosol] → O2- [mitochondria]. MAR08411, no gene assigned. MetaNetX MNXR102089. Closed in the default model.
- lactaldehyde [cytosol] → lactaldehyde [mitochondria]. MAR08505, no gene assigned. Closed in the default model.
- (R)-S-lactoylglutathione [cytosol] ⇌ (R)-S-lactoylglutathione [mitochondria]. MAR08510, no gene assigned.
- indole-3-acetaldehyde [cytosol] → indole-3-acetaldehyde [mitochondria]. MAR08562, no gene assigned. Closed in the default model.
- cob(II)alamin [cytosol] → cob(II)alamin [mitochondria]. MAR08614, encoded by MMAA. MetaNetX MNXR96476.
- N-acetyl-L-aspartate [mitochondria] → N-acetyl-L-aspartate [cytosol]. MAR08627, no gene assigned. MetaNetX MNXR101807. Closed in the default model.
- 3 Na+ [cytosol] + N-acetyl-L-aspartate [cytosol] → 3 Na+ [extracellular] + N-acetyl-L-aspartate [extracellular]. Transport of N-Acetyl-L-Aspartate, no gene assigned. PMID 15836629. Closed in the default model.
- corticosterone [cytosol] → corticosterone [mitochondria]. MAR08680, no gene assigned. MetaNetX MNXR96918. Closed in the default model.
- hydroxypyruvate [cytosol] → hydroxypyruvate [mitochondria]. MAR08776, no gene assigned. Closed in the default model.
- thiocyanate [mitochondria] → thiocyanate [cytosol]. MAR08848, no gene assigned. MetaNetX MNXR104749. Closed in the default model.
- thiocyanate [cytosol] ⇌ thiocyanate [extracellular]. MAR06514, no gene assigned.
- itaconate [cytosol] → itaconate [mitochondria]. MAR09174, no gene assigned. Closed in the default model.
- agmatine [cytosol] ⇌ agmatine [mitochondria]. MAR09194, no gene assigned.
- glycolate [mitochondria] ⇌ glycolate [cytosol]. MAR09675, no gene assigned. Rhea 29450, 29447.
- glycolate [cytosol] → glycolate [peroxisome]. MAR07705, no gene assigned. MetaNetX MNXR100333. Closed in the default model.
- glycolate [cytosol] ⇌ glycolate [extracellular]. Diffusion of Glycolate, no gene assigned. Rhea 29450, 29447; MetaNetX MNXR100333.
- indoleacetate [mitochondria] → indoleacetate [cytosol]. MAR09676, no gene assigned. Closed in the default model.
- indoleacetate [cytosol] ⇌ indoleacetate [extracellular]. Transport of Indole-3-Acetate, no gene assigned.
- L-1-pyrroline-3-hydroxy-5-carboxylate [mitochondria] ⇌ L-1-pyrroline-3-hydroxy-5-carboxylate [cytosol]. MAR09677, no gene assigned.
- 20-COOH-LTB4 [cytosol] → 20-COOH-LTB4 [peroxisome]. MAR01135, no gene assigned. Closed in the default model.
- 5-oxo-6-trans-LTB4 [cytosol] ⇌ 5-oxo-6-trans-LTB4 [peroxisome]. MAR01144, no gene assigned.
- 3-oxo-10(R)-hydroxy-octadeca-(6E,8E,12Z)-trienoate [cytosol] ⇌ 3-oxo-10(R)-hydroxy-octadeca-(6E,8E,12Z)-trienoate [peroxisome]. MAR01172, no gene assigned.
- 5-oxo-(6E)-12-epi-LTB4 [cytosol] ⇌ 5-oxo-(6E)-12-epi-LTB4 [peroxisome]. MAR01188, no gene assigned.
- 3-oxo-10(S)-hydroxy-octadeca-(6E,8E,12Z)-trienoate [cytosol] ⇌ 3-oxo-10(S)-hydroxy-octadeca-(6E,8E,12Z)-trienoate [peroxisome]. MAR01214, no gene assigned.
- 20-COOH-10,11-dihydro-LTB4 [cytosol] ⇌ 20-COOH-10,11-dihydro-LTB4 [peroxisome]. MAR01242, no gene assigned.
- 10,11-dihydro-LTB4-CoA [cytosol] → 10,11-dihydro-LTB4-CoA [peroxisome]. MAR01268, no gene assigned. Closed in the default model.
- 10,11-dihydro-12-epi-LTB4 [cytosol] ⇌ 10,11-dihydro-12-epi-LTB4 [peroxisome]. MAR01283, no gene assigned.
- (R)-mevalonate [cytosol] ⇌ (R)-mevalonate [peroxisome]. MAR01443, encoded by SLC16A1. PMID 17180682. MetaNetX MNXR105406.
- estrone-2,3-quinone [cytosol] ⇌ estrone-2,3-quinone [peroxisome]. MAR02067, no gene assigned.
- estrone-3,4-quinone [cytosol] ⇌ estrone-3,4-quinone [peroxisome]. MAR02082, no gene assigned.
- 17beta-estradiol-3,4-quinone [cytosol] ⇌ 17beta-estradiol-3,4-quinone [peroxisome]. MAR02093, no gene assigned.
- 17beta-estradiol-2,3-quinone [cytosol] ⇌ 17beta-estradiol-2,3-quinone [peroxisome]. MAR02104, no gene assigned.
- (6Z,9Z,12Z,15Z,18Z)-tetracosapentaenoyl-CoA [cytosol] ⇌ (6Z,9Z,12Z,15Z,18Z)-tetracosapentaenoyl-CoA [peroxisome]. MAR02407, encoded by ABCD1.
- (6Z,9Z,12Z,15Z,18Z,21Z)-tetracosahexaenoyl-CoA [cytosol] ⇌ (6Z,9Z,12Z,15Z,18Z,21Z)-tetracosahexaenoyl-CoA [peroxisome]. MAR02509, encoded by ABCD1.
- 5-oxo-EPE [cytosol] ⇌ 5-oxo-EPE [peroxisome]. MAR02547, no gene assigned.
- ATP [cytosol] + H2O [cytosol] + propanoyl-CoA [cytosol] → ADP [cytosol] + H+ [cytosol] + Pi [cytosol] + propanoyl-CoA [peroxisome]. MAR03008, encoded by IDH3G or PDZD4 or ABCD1 or SLC6A8 or PNCK or DUSP9 or SSR4 or SRPK3 or BCAP31 or PLXNB3 or L1CAM. PMID 18619829. MetaNetX MNXR106312. Closed in the default model.
- propanoyl-CoA [cytosol] ⇌ propanoyl-CoA [peroxisome]. MAR05362, no gene assigned. MetaNetX MNXR103102.
- (13Z)-eicosenoyl-CoA [cytosol] + ATP [cytosol] + H2O [cytosol] → (13Z)-eicosenoyl-CoA [peroxisome] + ADP [cytosol] + H+ [cytosol] + Pi [cytosol]. MAR03017, encoded by IDH3G or PDZD4 or ABCD1 or SLC6A8 or PNCK or DUSP9 or SSR4 or SRPK3 or BCAP31 or PLXNB3 or L1CAM. PMID 18619829.
- tricosanoyl-CoA [cytosol] ⇌ tricosanoyl-CoA [peroxisome]. MAR03018, encoded by ABCD1.
- (15Z)-tetracosenoyl-CoA [cytosol] → (15Z)-tetracosenoyl-CoA [peroxisome]. MAR03020, encoded by ABCD1.
- 12,15,18,21-tetracosatetraenoyl-CoA [cytosol] ⇌ 12,15,18,21-tetracosatetraenoyl-CoA [peroxisome]. MAR03021, encoded by ABCD1.
- hexacosanoyl-CoA [cytosol] ⇌ hexacosanoyl-CoA [peroxisome]. MAR03022, encoded by ABCD1. PMID 18757502. MetaNetX MNXR124347.
- hexacosenoyl-CoA [cytosol] → hexacosenoyl-CoA [peroxisome]. MAR03023, encoded by ABCD1.
- (9Z,12Z,15Z,18Z,21Z)-tetracosapentaenoyl-CoA [cytosol] ⇌ (9Z,12Z,15Z,18Z,21Z)-tetracosapentaenoyl-CoA [peroxisome]. MAR03024, encoded by ABCD1.
- (9Z,12Z,15Z,18Z)-tetracosatetraenoyl-CoA [cytosol] ⇌ (9Z,12Z,15Z,18Z)-tetracosatetraenoyl-CoA [peroxisome]. MAR03025, encoded by ABCD1.
- AMP [peroxisome] + ATP [cytosol] → AMP [cytosol] + ATP [peroxisome]. MAR03473, encoded by SLC25A17. PMID 16756494, 9874197, 12445829, 14598172, 18406340, 9759482. MetaNetX MNXR96124.
- H2O2 [cytosol] ⇌ H2O2 [peroxisome]. MAR03947, no gene assigned. MetaNetX MNXR98640.
- isopentenyl-pPP [cytosol] ⇌ isopentenyl-pPP [peroxisome]. MAR03948, no gene assigned.
- hydroxypyruvate [cytosol] → hydroxypyruvate [peroxisome]. MAR04469, no gene assigned. MetaNetX MNXR100702. Closed in the default model.
- H2O [cytosol] → H2O [peroxisome]. MAR04890, no gene assigned. PMID 3888072, 4684694. Rhea 29670, 29667; MetaNetX MNXR98641. Closed in the default model.
- O2 [cytosol] ⇌ O2 [peroxisome]. MAR04900, no gene assigned. MetaNetX MNXR102090.
- ADP [cytosol] + ATP [peroxisome] ⇌ ADP [peroxisome] + ATP [cytosol]. MAR04908, encoded by NME1-NME2 or NME3 or NME4 or NME5 or NME7 or AK9 or NME6 or NME1 or NME2. PMID 1459, 18406340, 8132483, 14598172. Rhea 35002, 34999; KEGG R00124; MetaNetX MNXR96123.
- CoA [cytosol] → CoA [peroxisome]. MAR04915, no gene assigned. PMID 14598172. MetaNetX MNXR96815. Closed in the default model.
- CO2 [cytosol] ⇌ CO2 [peroxisome]. MAR04924, no gene assigned. PMID 3888072, 911815. MetaNetX MNXR96810.
- formyl-CoA [cytosol] ⇌ formyl-CoA [peroxisome]. MAR04945, no gene assigned. PMID 11300510, 16171773, 18288723, 3768436, 911815.
- H+ [cytosol] + Pi [cytosol] → H+ [peroxisome] + Pi [peroxisome]. MAR05344, no gene assigned. PMID 8691743. Rhea 29942, 29939; MetaNetX MNXR102871. Closed in the default model.
- PPi [cytosol] ⇌ PPi [peroxisome]. MAR05346, no gene assigned. PMID 3031070, 6253473. MetaNetX MNXR103112.
- Na+ [cytosol] ⇌ Na+ [peroxisome]. MAR05453, no gene assigned. MetaNetX MNXR101804.
- acylglycerone-phosphate [cytosol] ⇌ acylglycerone-phosphate [peroxisome]. MAR07590, no gene assigned. MetaNetX MNXR95448.
- alkyl-glycerone-3-phosphate [cytosol] ⇌ alkyl-glycerone-3-phosphate [peroxisome]. MAR07596, no gene assigned. MetaNetX MNXR95616.
- glyoxalate [cytosol] → glyoxalate [peroxisome]. MAR07707, no gene assigned. MetaNetX MNXR100306. Closed in the default model.
- NAD+ [peroxisome] → NAD+ [cytosol]. MAR07771, no gene assigned. MetaNetX MNXR101881. Closed in the default model.
- NADH [cytosol] → NADH [peroxisome]. MAR07775, no gene assigned. MetaNetX MNXR101881. Closed in the default model.
- NADP+ [peroxisome] → NADP+ [cytosol]. MAR07777, no gene assigned. MetaNetX MNXR101896.
- NADPH [cytosol] → NADPH [peroxisome]. MAR07779, no gene assigned. MetaNetX MNXR101894.
- ADP [cytosol] → ADP [peroxisome]. MAR07782, no gene assigned. MetaNetX MNXR95484. Closed in the default model.
- AMP [cytosol] → AMP [peroxisome]. MAR07783, no gene assigned. MetaNetX MNXR95830. Closed in the default model.
- ATP [cytosol] → ATP [peroxisome]. MAR07785, no gene assigned. MetaNetX MNXR96140. Closed in the default model.
- FADH2 [cytosol] → FADH2 [peroxisome]. MAR07788, no gene assigned. MetaNetX MNXR99212. Closed in the default model.
- FAD [cytosol] → FAD [peroxisome]. MAR07790, no gene assigned. MetaNetX MNXR99217. Closed in the default model.
- 1-piperideine-6-carboxylate [cytosol] → 1-piperideine-6-carboxylate [peroxisome]. MAR08020, no gene assigned. MetaNetX MNXR104832. Closed in the default model.
- acetaldehyde [cytosol] → acetaldehyde [peroxisome]. MAR08359, no gene assigned. MetaNetX MNXR95212. Closed in the default model.
- O2- [cytosol] ⇌ O2- [peroxisome]. MAR08414, no gene assigned. MetaNetX MNXR102089.
- hypoxanthine [cytosol] → hypoxanthine [peroxisome]. MAR08754, no gene assigned. MetaNetX MNXR100749. Closed in the default model.
- ethanol [cytosol] → ethanol [peroxisome]. MAR08756, no gene assigned. Rhea 35270, 35267. Closed in the default model.
- urate [peroxisome] → urate [cytosol]. MAR08860, no gene assigned. MetaNetX MNXR105145. Closed in the default model.
- NH3 [cytosol] ⇌ NH3 [peroxisome]. MAR08926, no gene assigned. MetaNetX MNXR101950.
- D-arginine [cytosol] ⇌ D-arginine [peroxisome]. MAR09181, no gene assigned.
- acetate [peroxisome] → acetate [cytosol]. MAR09679, no gene assigned. Rhea 27817, 27814. Closed in the default model.
- OAA [peroxisome] ⇌ OAA [cytosol]. MAR09680, no gene assigned.
- H+ [cytosol] + OAA [cytosol] → H+ [extracellular] + OAA [extracellular]. Transport of Oxaloacetate, Proton Symport, no gene assigned. PMID 10722937. MetaNetX MNXR102100. Closed in the default model.
- acetyl-CoA [cytosol] ⇌ acetyl-CoA [nucleus]. MAR01090, no gene assigned. MetaNetX MNXR95223.
- H+ [cytosol] ⇌ H+ [nucleus]. MAR01095, no gene assigned. Rhea 34982, 34979.
- deamido-NAD [cytosol] ⇌ deamido-NAD [nucleus]. MAR04274, no gene assigned. MetaNetX MNXR97625.
- NH3 [cytosol] ⇌ NH3 [nucleus]. MAR04277, no gene assigned. MetaNetX MNXR101950.
- CMP-N-acetylneuraminate [cytosol] ⇌ CMP-N-acetylneuraminate [nucleus]. MAR04535, encoded by SLC35A1. MetaNetX MNXR96802.
- H2O [cytosol] ⇌ H2O [nucleus]. MAR04893, no gene assigned. Rhea 29670, 29667; MetaNetX MNXR98641.
- O2 [cytosol] → O2 [nucleus]. MAR04904, no gene assigned. Closed in the default model.
- CoA [cytosol] ⇌ CoA [nucleus]. MAR04916, no gene assigned. PMID 14598172.
- PPi [cytosol] ⇌ PPi [nucleus]. MAR05422, no gene assigned. MetaNetX MNXR103112.
- CTP [cytosol] ⇌ CTP [nucleus]. MAR05423, no gene assigned. MetaNetX MNXR96946.
- thioredoxin [cytosol] ⇌ thioredoxin [nucleus]. MAR06617, no gene assigned.
- oxidized thioredoxin [cytosol] ⇌ oxidized thioredoxin [nucleus]. MAR06619, no gene assigned.
- 5-pp-inspP5 [cytosol] → 5-pp-inspP5 [nucleus]. MAR07653, no gene assigned. MetaNetX MNXR103117. Closed in the default model.
- biocytin [cytosol] ⇌ biocytin [nucleus]. MAR07664, no gene assigned. MetaNetX MNXR96263.
- AMP [cytosol] ⇌ AMP [nucleus]. MAR07712, no gene assigned.
- H2O2 [cytosol] ⇌ H2O2 [nucleus]. MAR07763, no gene assigned. MetaNetX MNXR98640.
- Pi [cytosol] ⇌ Pi [nucleus]. MAR07764, no gene assigned. Rhea 32826, 32823; MetaNetX MNXR102871.
- SAM [cytosol] ⇌ SAM [nucleus]. MAR07765, no gene assigned. MetaNetX MNXR95809.
- SAH [cytosol] ⇌ SAH [nucleus]. MAR07767, no gene assigned. MetaNetX MNXR95626.
- NAD+ [cytosol] ⇌ NAD+ [nucleus]. MAR07773, no gene assigned. MetaNetX MNXR101900.
- ATP [cytosol] ⇌ ATP [nucleus]. MAR07786, no gene assigned. MetaNetX MNXR96140.
- GTP [cytosol] ⇌ GTP [nucleus]. MAR07792, no gene assigned. MetaNetX MNXR100462.
- ITP [cytosol] → ITP [nucleus]. MAR07795, no gene assigned. MetaNetX MNXR100893. Closed in the default model.
- UTP [cytosol] ⇌ UTP [nucleus]. MAR07796, encoded by (NUP160 and NUP133 and NUP37 and NUP98 and NUP107 and NUP43 and NUP85) or NUP50 or NUP188 or NUP93 or NUP88 or NUP155 or NUP153 or NUP214 or NUP210 or NUP42 or NUP54 or NUP58 or NUP210L or RANBP2 or NUP205 or NUP35 or NUP62CL or NUP62 or LENG9.
- dITP [cytosol] → dITP [nucleus]. MAR07855, no gene assigned. MetaNetX MNXR97482. Closed in the default model.
- dTTP [cytosol] → dTTP [nucleus]. MAR07857, no gene assigned. MetaNetX MNXR97810. Closed in the default model.
- dCTP [cytosol] ⇌ dCTP [nucleus]. MAR07860, no gene assigned. MetaNetX MNXR97205.
- dIDP [cytosol] → dIDP [nucleus]. MAR07877, no gene assigned. MetaNetX MNXR97458. Closed in the default model.
- [protein]-L-lysine [cytosol] → [protein]-L-lysine [nucleus]. MAR08024, no gene assigned. MetaNetX MNXR102489. Closed in the default model.
- [protein]-N6,N6,N6-trimethyl-L-lysine [nucleus] → [protein]-N6,N6,N6-trimethyl-L-lysine [endoplasmic reticulum]. MAR08028, no gene assigned. MetaNetX MNXR102039.
- cGMP [cytosol] → cGMP [nucleus]. MAR08082, no gene assigned. MetaNetX MNXR94849. Closed in the default model.
- O2- [cytosol] ⇌ O2- [nucleus]. MAR08412, no gene assigned. MetaNetX MNXR102089.
- DNA [cytosol] ⇌ DNA [nucleus]. MAR08639, encoded by NUP160 and TPR and NDC1 and NUP133 and NUP37 and SEH1L and NUP50 and AAAS and NUP188 and RAE1 and NUP93 and NUP88 and NUP98 and NUP107 and NUP155 and GLE1 and NUP43 and NUP153 and NUP85 and NUP214 and NUP210 and NUP42 and NUP54 and NUP58 and RANBP2 and AHCTF1 and NUP205 and SEC13 and DDX19B and NUP35 and POM121 and NUP62.
- nicotinamide D-ribonucleotide [cytosol] ⇌ nicotinamide D-ribonucleotide [nucleus]. MAR08789, no gene assigned. MetaNetX MNXR101972.
- phosphatidylinositol-4,5-bisphosphate [cytosol] → phosphatidylinositol-4,5-bisphosphate [nucleus]. MAR08837, no gene assigned. MetaNetX MNXR102332. Closed in the default model.
- 1-phosphatidyl-1D-myo-inositol-4-phosphate [cytosol] ⇌ 1-phosphatidyl-1D-myo-inositol-4-phosphate [nucleus]. MAR08838, no gene assigned. MetaNetX MNXR102334.
- 1D-myo-inositol-1,3,4,5,6-pentakisphosphate [cytosol] ⇌ 1D-myo-inositol-1,3,4,5,6-pentakisphosphate [nucleus]. MAR08839, no gene assigned. MetaNetX MNXR101557.
- 1D-myo-inositol-1,3,4,6-tetrakisphosphate [cytosol] ⇌ 1D-myo-inositol-1,3,4,6-tetrakisphosphate [nucleus]. MAR08840, no gene assigned. MetaNetX MNXR101559.
- 1D-myo-inositol-1,4-bisphosphate [cytosol] ⇌ 1D-myo-inositol-1,4-bisphosphate [nucleus]. MAR08841, no gene assigned. MetaNetX MNXR101569.
- inositol-1-phosphate [cytosol] ⇌ inositol-1-phosphate [nucleus]. MAR08842, no gene assigned.
- myo-inositol-hexakisphosphate [cytosol] → myo-inositol-hexakisphosphate [nucleus]. MAR08843, no gene assigned. MetaNetX MNXR101585. Closed in the default model.
- 1D-myo-inositol-bisdiphosphate-tetrakisphosphate [cytosol] → 1D-myo-inositol-bisdiphosphate-tetrakisphosphate [nucleus]. MAR08844, no gene assigned. MetaNetX MNXR101585. Closed in the default model.
- triphosphate [cytosol] ⇌ triphosphate [nucleus]. MAR08845, no gene assigned. MetaNetX MNXR103133.
- IDP [cytosol] → IDP [nucleus]. MAR08909, no gene assigned. MetaNetX MNXR100809. Closed in the default model.

Subsystem: Transport reactions